drosopterin and aurodrosopterin biosynthesis in an organism or community that the file does not name
Subsystem of agita_genomic (mishakula-group/Dechloromonas_agitata_GSM), a genome-scale metabolic model of an organism or community that the file does not name. It holds 6 reactions and 3 genes.

reaction | equation | compartment | EC | gene rule | PMID
GTPCI: GTP 7,8-8,9-dihydrolase | H2O-c0 + GTP-c0 -> 2 H+-c0 + Formate-c0 + 7,8-Dihydroneopterin 3'-triphosphate-c0 | cytosol | 3.5.4.16 | NZ_KI912532_1_3434275_3435048 or NZ_KI912532_1_389868_389116 | -
rxn02986_c0: 2-amino-4-hydroxy-6-(erythro-1,2,3-trihydroxypropyl) dihydropteridine triphosphate lyase | 7,8-Dihydroneopterin 3'-triphosphate-c0 <-> Triphosphate-c0 + 6-Pyruvoyltetrahydropterin-c0 | cytosol | 4.2.3.12, 4.6.1.10 | NZ_KI912532_1_111820_112251 | -
rxn03419_c0: formamidopyrimidine nucleoside triphosphate amidohydrolase | H2O-c0 + Formamidopyrimidine nucleoside triphosphate-c0 <-> H+-c0 + Formate-c0 + 2,5-Diaminopyrimidine nucleoside triphosphate-c0 | cytosol | 3.5.4.16 | NZ_KI912532_1_3434275_3435048 or NZ_KI912532_1_389868_389116 | -
r0777: 2,5-Diaminopyrimidine nucleoside triphosphate mutase | 2,5-Diaminopyrimidine nucleoside triphosphate-c0 <-> 2,5-Diamino-6-(5'-triphosphoryl-3',4'-trihydroxy-2'-oxopentyl)- amino-4-oxopyrimidine-c0 | cytosol | 3.5.4.16 | NZ_KI912532_1_3434275_3435048 or NZ_KI912532_1_389868_389116 | -
r0708: 2-Amino-4-hydroxy-6-(erythro-1,2,3-trihydroxypropyl) dihydropteridine triphosphate hydrolase | 2,5-Diamino-6-(5'-triphosphoryl-3',4'-trihydroxy-2'-oxopentyl)- amino-4-oxopyrimidine-c0 -> H2O-c0 + 7,8-Dihydroneopterin 3'-triphosphate-c0 | cytosol | 3.5.4.16 | NZ_KI912532_1_3434275_3435048 or NZ_KI912532_1_389868_389116 | -
rxn00302_c0: GTP 8,9-hydrolase | H2O-c0 + GTP-c0 -> H+-c0 + Formamidopyrimidine nucleoside triphosphate-c0 | cytosol | 3.5.4.16 | NZ_KI912532_1_3434275_3435048 or NZ_KI912532_1_389868_389116 | -

Genes: NZ_KI912532_1_3434275_3435048, NZ_KI912532_1_389868_389116, NZ_KI912532_1_111820_112251